One subsystem of Synechocystis sp. PCC 6803 (krotlkpt/syn6803), a genome-scale metabolic model of Synechocystis sp. PCC 6803: 3 reactions and 2 genes.
The model file names no subsystems; reactions are grouped by the subsystem or pathway that their identifiers have in BiGG, VMH, KEGG or MetaCyc, so a group may be only a fragment of its pathway.

1. GM0025, EC 1.4.3.19
   Oxygen_cyt + Glycine_cyt + H2O_cyt -> NH3_cyt + Glyoxylate_cyt + H2O2_cyt  (cytosol)
   Genes: slr0633

2. GM0008, EC 4.3.1.19
   L-Serine_cyt -> NH3_cyt + Pyruvate_cyt  (cytosol)
   Genes: slr2072

3. AL0001, EC 4.3.1.19
   L-Threonine_cyt -> 2-Oxobutanoate_cyt + NH3_cyt  (cytosol)
   Genes: slr2072

Genes: slr0633, slr2072

Subsystem: Glycine, serine and threonine metabolism